One subsystem of refData_noConstraints (opencobra/cobratoolbox), a genome-scale metabolic model of Homo sapiens: 173 reactions and 97 genes (part 2 of 2).

reaction | equation | compartment | EC | gene rule | PMID
Citrate oxaloacetate-lyase ((pro-3S)-CH2COO- -->acetate) Citrate cycle (TCA cycle) EC:4.1.3.6 | Citrate ⇌ acetate + Oxaloacetate | mitochondrion | 4.1.3.6 | - | 11741334
methylsterol monooxygenase Biosynthesis of steroids EC:1.14.13.72 | 2 O2 + proton + Nicotinamide adenine dinucleotide phosphate - reduced + 14-demethyllanosterol → 2 Water + Nicotinamide adenine dinucleotide phosphate + 4alpha-Methylzymosterol-4-carboxylate | endoplasmic reticulum | 1.14.13.72 | - | 14653780, 6299366, 7430141 Closed in the default model.
sterol-4alpha-carboxylate 3-dehydrogenase (decarboxylating) Biosynthesis of steroids EC:1.1.1.170 | Nicotinamide adenine dinucleotide phosphate + 4alpha-Methylzymosterol-4-carboxylate → proton + Nicotinamide adenine dinucleotide phosphate - reduced + carbon dioxide + 3-Keto-4-methylzymosterol | endoplasmic reticulum | 1.1.1.170 | - | 10369263, 11969204, 12837764, 14506130, 7946524 Closed in the default model.
hydroxysteroid (17-beta) dehydrogenase 7  Biosynthesis of steroids EC:1.1.1.270 | 3 proton + Nicotinamide adenine dinucleotide phosphate + 3-Keto-4-methylzymosterol ⇌ Nicotinamide adenine dinucleotide phosphate - reduced + 4alpha-Methylzymosterol | endoplasmic reticulum | 1.1.1.270 | HSD17B7 | 10544267, 12732193, 12829805
NAD(P) dependent steroid dehydrogenase-like  EC:1.1.1.170 | Nicotinamide adenine dinucleotide + 4alpha-Methylzymosterol-4-carboxylate → proton + carbon dioxide + Nicotinamide adenine dinucleotide - reduced + 3-Keto-4-methylzymosterol | endoplasmic reticulum | 1.1.1.170 | - | 10369263, 11969204, 12837764, 14506130, 7946524 Closed in the default model.
EC:3.1.1.13 | Water + Cholesterol-ester-palm → proton + cholesterol + Hexadecanoate (n-C16:0) | lysosome | 3.1.1.13 | LIPA or CEL | 11230747, 8112342
EC:3.1.1.13 | Water + Cholesterol-ester-stea → cholesterol + stearidonic acid C18:4, n-3 | lysosome | 3.1.1.13 | LIPA or CEL | 11230747, 8112342 Closed in the default model.
EC:3.1.1.13 | Water + Cholesterol-ester-ol → proton + cholesterol + octadecenoate (n-C18:1) | lysosome | 3.1.1.13 | LIPA or CEL | 11230747, 8112342
EC:3.1.1.13 | Water + Cholesterol-ester-lin → proton + cholesterol + linoleate | lysosome | 3.1.1.13 | LIPA or CEL | 11230747, 8112342
EC:3.1.1.13 | Water + Cholesterol-ester-arach → proton + cholesterol + arachidonate | lysosome | 3.1.1.13 | LIPA or CEL | 11230747, 8112342 Closed in the default model.
EC:2.3.1.15 | Palmitoyl-CoA (n-C16:0CoA) + Glycerol 3-phosphate → Coenzyme A + 1-Acylglycerol-3P-palm | cytosol | 2.3.1.15 | GPAT3 or GPAT4 | 12573444, 17170135, 17389595 Closed in the default model.
EC:2.3.1.15 | trans-Hexadec-2-enoyl-CoA + Glycerol 3-phosphate → Coenzyme A + 1-Acylglycerol-3P-palmn | cytosol | 2.3.1.15 | GPAT3 or GPAT4 | 12573444, 17170135, 17389595 Closed in the default model.
EC:2.3.1.15 | Stearoyl-CoA (n-C18:0CoA) + Glycerol 3-phosphate → Coenzyme A + 1-Acylglycerol-3P-stea | cytosol | 2.3.1.15 | GPAT3 or GPAT4 | 12573444, 17170135, 17389595 Closed in the default model.
EC:2.3.1.15 | linoleic coenzyme A + Glycerol 3-phosphate → Coenzyme A + 1-Acylglycerol-3P-lin | cytosol | 2.3.1.15 | GPAT3 or GPAT4 | 12573444, 17170135, 17389595 Closed in the default model.
EC:2.3.1.15 | arachidonoyl-CoA(4-) + Glycerol 3-phosphate → Coenzyme A + 1-Acylglycerol-3P-arach | cytosol | 2.3.1.15 | GPAT3 or GPAT4 | 12573444, 17170135, 17389595 Closed in the default model.
Postulated transport reaction | Flavin adenine dinucleotide reduced [mitochondrion] + Flavin adenine dinucleotide oxidized [cytosol] → Flavin adenine dinucleotide oxidized [mitochondrion] + Flavin adenine dinucleotide reduced [cytosol] | several | 6.2.1.3 | - | 8584017 Closed in the default model.
Virtual reaction/potential definition | Water + ATP → ADP + hydrogenphosphate + ATP-energy | cytosol | - | - | 17466261 Closed in the default model.
Virtual reaction/potential definition | Water + ATP → ADP + hydrogenphosphate + ATP-energy | mitochondrion | - | - | 17466261 Closed in the default model.
Virtual reaction/potential definition | Nicotinamide adenine dinucleotide - reduced → Nicotinamide adenine dinucleotide + NADH-redox-potential | endoplasmic reticulum | - | - | 17466261 Closed in the default model.
Virtual reaction/potential definition | Nicotinamide adenine dinucleotide - reduced → Nicotinamide adenine dinucleotide + NADH-redox-potential | cytosol | - | - | 17466261 Closed in the default model.
Virtual reaction/potential definition | Nicotinamide adenine dinucleotide - reduced → Nicotinamide adenine dinucleotide + NADH-redox-potential | mitochondrion | - | - | 17466261 Closed in the default model.
Virtual reaction/potential definition | Nicotinamide adenine dinucleotide - reduced → Nicotinamide adenine dinucleotide + NADH-redox-potential | peroxisome | - | - | 17466261 Closed in the default model.
Virtual reaction/potential definition | Nicotinamide adenine dinucleotide phosphate - reduced → Nicotinamide adenine dinucleotide phosphate + NADPH-redox-potential | endoplasmic reticulum | - | - | 17466261 Closed in the default model.
Virtual reaction/potential definition | Nicotinamide adenine dinucleotide phosphate - reduced → Nicotinamide adenine dinucleotide phosphate + NADPH-redox-potential | cytosol | - | - | 17466261 Closed in the default model.
Virtual reaction/potential definition | Nicotinamide adenine dinucleotide phosphate - reduced → Nicotinamide adenine dinucleotide phosphate + NADPH-redox-potential | mitochondrion | - | - | 17466261 Closed in the default model.
Virtual reaction/potential definition | Nicotinamide adenine dinucleotide phosphate - reduced → Nicotinamide adenine dinucleotide phosphate + NADPH-redox-potential | peroxisome | - | - | 17466261 Closed in the default model.
Virtual reaction/potential definition | Flavin adenine dinucleotide reduced → Flavin adenine dinucleotide oxidized + FADH-redox-potential | cytosol | - | - | 17466261 Closed in the default model.
Virtual reaction/potential definition | (2R,3S,4R,5R)-5-(6-amino-9H-purin-9-yl)-4-hydroxy-2-({[(sulfonatooxy)phosphinato]oxy}methyl)oxolan-3-yl phosphate → adenosine 3',5'-bismonophosphate(4-) + activated-sulphur | cytosol | - | - | 17466261 Closed in the default model.
S-(hydroxymethyl)glutathione synthase Methane metabolism EC:4.4.1.22 | formaldehyde + Reduced glutathione ⇌ S-(hydroxymethyl)glutathione(1-) | cytosol | 4.4.1.22 | - | -
S-(hydroxymethyl)glutathione dehydrogenase Methane metabolism EC:1.1.1.284 | Nicotinamide adenine dinucleotide + S-(hydroxymethyl)glutathione(1-) ⇌ proton + Nicotinamide adenine dinucleotide - reduced + S-formylglutathionate(1-) | cytosol | 1.1.1.284 | ADH5 | 18288723
amylo-1,6-glucosidase, 4-alpha-glucanotransferase  EC:2.4.1.25 | phosphorylase-limit dextrin (glycogenin-1,6{4[1,4-Glc], 4[1,4-Glc]}) → Glycogenin-G7G1 | cytosol | 2.4.1.25 | AGL | 12133002, 4475632, 5810070 Closed in the default model.
amylo-1,6-glucosidase, 4-alpha-glucanotransferase  EC:3.2.1.33 | Water + Glycogenin-G7G1 → D-glucose + glycogen, structure 3 (glycogenin-7[1,4-Glc]) | cytosol | 3.2.1.33 | AGL | 12133002, 4475632, 5810070 Closed in the default model.
D-Galactosyl-N-acetyl-D-galactosaminyl-(N-acetylneuraminyl)-D- galactosyl-D-glucosylceramide galactohydrolase EC:3.2.1.23 | Water + GM1-pool → D-Galactose + GM2-pool | extracellular space | 3.2.1.23 | GLB1 | 12133002, 4475632, 5810070 Closed in the default model.
Carbonic acid hydro-lyase Nitrogen metabolism EC:4.2.1.1 | proton + Bicarbonate ⇌ Water + carbon dioxide | extracellular space | 4.2.1.1 | CA12 or CA2 or CA9 or CA14 or CA6 or CA1 or CA4 or CA7 or CA8 or CA13 | 10938543, 11493685, 12713833, 12747791, 14640555, 17259996, 17504134, 17826101, 7011879, 7672338
EC:1.3.3.6 | Butanoyl-CoA + ubiquinone-10 → crotonoyl-CoA(4-) + Ubiquinol-10 | mitochondrion | 1.3.3.6 | ACOX3 or ACOX1 | 17603022, 1774065, 3597357, 6240978, 7876265
L-proline:(acceptor) oxidoreductase Arginine and proline metabolism EC:1.5.99.8 | Ubiquinol-10 + L-proline ⇌ 5 proton + ubiquinone-10 + 1-Pyrroline-5-carboxylate | mitochondrion | - | PRODH | 18506409
EC:2.3.1.86 | 2 O2 + 4 proton + 2 Nicotinamide adenine dinucleotide phosphate - reduced + 2 Malonyl-CoA + gamma-linolenoyl-CoA(4-) ⇌ 2 Water + 2 Nicotinamide adenine dinucleotide phosphate + 4 carbon dioxide + 2 Coenzyme A + dihomo-gamma-linolenyl coenzyme A | endoplasmic reticulum | 2.3.1.86 | - | -
EC:2.3.1.16 | Coenzyme A + 3-oxolaur-cis-5-enoyl-CoA → Acetyl-CoA + cis-dodec-3-enoyl-CoA(4-) | mitochondrion | 2.3.1.86 | HADHB and (ACAA2 or ACAA1) | - Closed in the default model.
RE2848 | 5 proton + 5 superoxide + 3 docosahexaenoate ⇌ 4 Water + 3 11-peroxy-docosahexaenoate | cytosol | - | - | 10694406
RE2849 | 5 proton + 5 superoxide + 3 docosahexaenoate ⇌ 4 Water + 3 7-peroxy-docosahexaenoate | cytosol | - | - | 10694406
RE2850 | 5 proton + 5 superoxide + 3 docosahexaenoate ⇌ 4 Water + 3 14-peroxy-docosahexaenoate | cytosol | - | - | 10694406
RE2851 | 5 proton + 5 superoxide + 3 docosahexaenoate ⇌ 4 Water + 3 17-peroxy-docosahexaenoate | cytosol | - | - | 10694406
RE2852 | 5 proton + 5 superoxide + 3 docosahexaenoate ⇌ 4 Water + 3 10-peroxy-docosahexaenoate | cytosol | - | - | 10694406
RE2860 | O2 + L-ascorbate + 10-peroxy-docosahexaenoate → monodehydroascorbate(1-) + 14-hydroperoxy-H4-neuroprostane | cytosol | - | - | 10694406, 12088281
RE2872 | proton + L-ascorbate + 14-hydroperoxy-H4-neuroprostane ⇌ Water + dehydroascorbide(1-) + 14-hydroxy-E4-neuroprostane | cytosol | - | - | 10694406, 12088281
RE2866 | proton + L-ascorbate + 7-hydroperoxy-H4-neuroprostane ⇌ Water + dehydroascorbide(1-) + 7-hydroxy-E4-neuroprostane | cytosol | - | - | 10694406, 12088281
RE2867 | proton + L-ascorbate + 7-hydroperoxy-H4-neuroprostane ⇌ Water + dehydroascorbide(1-) + 7-hydroxy-D4-neuroprostane | cytosol | - | - | 10694406, 12088281
RE2868 | proton + L-ascorbate + 11-hydroperoxy-H4-neuroprostane ⇌ Water + dehydroascorbide(1-) + 11-hydroxy-E4-neuroprostane | cytosol | - | - | 10694406, 12088281
RE2869 | proton + L-ascorbate + 11-hydroperoxy-H4-neuroprostane ⇌ Water + dehydroascorbide(1-) + 11-hydroxy-D4-neuroprostane | cytosol | - | - | 10694406, 12088281
RE2870 | proton + L-ascorbate + 10-hydroperoxy-H4-neuroprostane ⇌ Water + dehydroascorbide(1-) + 10-hydroxy-E4-neuroprostane | cytosol | - | - | 10694406, 12088281
RE2871 | proton + L-ascorbate + 10-hydroperoxy-H4-neuroprostane ⇌ Water + dehydroascorbide(1-) + 10-hydroxy-D4-neuroprostane | cytosol | - | - | 10694406, 12088281
RE2873 | proton + L-ascorbate + 14-hydroperoxy-H4-neuroprostane ⇌ Water + dehydroascorbide(1-) + 14-hydroxy-D4-neuroprostane | cytosol | - | - | 10694406, 12088281
RE2874 | proton + L-ascorbate + 13-hydroperoxy-H4-neuroprostane ⇌ Water + dehydroascorbide(1-) + 13-hydroxy-E4-neuroprostane | cytosol | - | - | 10694406, 12088281
RE2878 | proton + L-ascorbate + 20-hydroperoxy-H4-neuroprostane ⇌ Water + dehydroascorbide(1-) + 20-hydroxy-D4-neuroprostane | cytosol | - | - | 10694406, 12088281
RE2880 | proton + L-ascorbate + 20-hydroperoxy-H4-neuroprostane ⇌ Water + dehydroascorbide(1-) + 20-hydroxy-E4-neuroprostane | cytosol | - | - | 10694406, 12088281
RE2853 | 5 proton + 5 superoxide + 3 docosahexaenoate ⇌ 4 Water + 3 16-peroxy-docosahexaenoate | cytosol | - | - | 10694406
RE2854 | 5 proton + 5 superoxide + 3 docosahexaenoate ⇌ 4 Water + 3 8-peroxy-docosahexaenoate | cytosol | - | - | 10694406
RE2856 | 7 O2 + 5 docosahexaenoate → 2 Water + 4 11-peroxy-docosahexaenoate + 4-hydroperoxy-H4-neuroprostane | cytosol | - | - | 10694406, 12088281
RE2864 | 2 proton + 4-hydroperoxy-H4-neuroprostane ⇌ Water + 4-hydroxy-D4-neuroprostane | cytosol | - | - | 10694406, 12088281
RE2865 | 2 proton + 4-hydroperoxy-H4-neuroprostane ⇌ Water + 4-hydroxy-E4-neuroprostane | cytosol | - | - | 10694406, 12088281
RE2857 | 7 O2 + 5 docosahexaenoate → 2 Water + 4 11-peroxy-docosahexaenoate + 7-hydroperoxy-H4-neuroprostane | cytosol | - | - | 10694406, 12088281
RE2858 | 7 O2 + 5 docosahexaenoate → 2 Water + 4 14-peroxy-docosahexaenoate + 10-hydroperoxy-H4-neuroprostane | cytosol | - | - | 10694406, 12088281
RE2859 | 7 O2 + 5 docosahexaenoate → 2 Water + 4 7-peroxy-docosahexaenoate + 11-hydroperoxy-H4-neuroprostane | cytosol | - | - | 10694406, 12088281
RE2861 | 7 O2 + 5 docosahexaenoate → 2 Water + 4 17-peroxy-docosahexaenoate + 13-hydroperoxy-H4-neuroprostane | cytosol | - | - | 10694406, 12088281
RE2875 | 2 proton + 13-hydroperoxy-H4-neuroprostane ⇌ Water + 13-hydroxy-D4-neuroprostane | cytosol | - | - | 10694406, 12088281
RE2862 | 7 O2 + 5 docosahexaenoate → 2 Water + 4 16-peroxy-docosahexaenoate + 20-hydroperoxy-H4-neuroprostane | cytosol | - | - | 10694406, 12088281
RE2863 | 7 O2 + 5 docosahexaenoate → 2 Water + 4 14-peroxy-docosahexaenoate + 17-hydroperoxy-H4-neuroprostane | cytosol | - | - | 10694406, 12088281
RE2876 | 2 proton + 17-hydroperoxy-H4-neuroprostane ⇌ Water + 17-hydroxy-E4-neuroprostane | cytosol | - | - | 10694406, 12088281
RE2877 | 2 proton + 17-hydroperoxy-H4-neuroprostane ⇌ Water + 17-hydroxy-D4-neuroprostane | cytosol | - | - | 10694406, 12088281
oxaloacetate decarboxylase | proton + Oxaloacetate → pyruvate + carbon dioxide | cytosol | 1.1.1.38, 1.1.1.40, 4.1.1.3 | - | -
NADH:ferricytochrome-b5 oxidoreductase Aminosugars metabolism EC:1.6.2.2 | Nicotinamide adenine dinucleotide - reduced + 2 Ferricytochrome b5 → Nicotinamide adenine dinucleotide + 2 Ferrocytochrome b5 | cytosol | 1.6.2.2 | CYB5R3 or CYB5R1 or CYB5R2 | 2500149, 6841358, 7294831, 8143727 Closed in the default model.
steroyl-CoA,hydrogen-donor:oxygen oxidoreductase Polyunsaturated fatty acid biosynthesis EC:1.14.19.1 | O2 + Palmitoyl-CoA (n-C16:0CoA) + 2 Ferrocytochrome b5 → 2 Water + 2 Ferricytochrome b5 + palmitoleyl-CoA(4-) | cytosol | 1.14.19.1 | SCD or SCD5 | 15907797, 17530838, 18286258 Closed in the default model.
steroyl-CoA,hydrogen-donor:oxygen oxidoreductase Polyunsaturated fatty acid biosynthesis EC:1.14.19.1 | O2 + Stearoyl-CoA (n-C18:0CoA) + 2 Ferrocytochrome b5 → 2 Water + Octadecenoyl-CoA (n-C18:1CoA) + 2 Ferricytochrome b5 | cytosol | 1.14.19.1 | SCD or SCD5 | 15907797, 17530838, 18286258 Closed in the default model.
EC:2.3.1.15 | Octadecenoyl-CoA (n-C18:1CoA) + Glycerol 3-phosphate → Coenzyme A + 1-Acylglycerol-3P-ol | cytosol | 2.3.1.15 | GPAT3 or GPAT4 | 12573444, 17170135, 17389595 Closed in the default model.
L-Histidine:4-aminobutanoate ligase (AMP-forming) Urea cycle and metabolism of amino groups EC:6.3.2.11 | ATP + 4-Aminobutanoate + L-histidine → 2 proton + AMP + Diphosphate + Homocarnosine | cytosol | 6.3.2.11 | CARNS1 | 448355, 487087 Closed in the default model.
alpha-Aminobutyryl histidine hydrolase Urea cycle and metabolism of amino groups EC:3.4.13.3 | Water + Homocarnosine → 4-Aminobutanoate + L-histidine | cytosol | 3.4.13.3 | - | 2334521, 4026801 Closed in the default model.
Gentisate aldehyde:NAD+ oxidoreductase Tyrosine metabolism EC:1.2.1.29 | Water + Nicotinamide adenine dinucleotide + Gentisate aldehyde ⇌ 2 proton + Nicotinamide adenine dinucleotide - reduced + 2,5-dihydroxybenzoate | cytosol | 1.2.1.29 | - | 11569919, 16143537
aldehyde oxidase Tyrosine metabolism EC:1.2.3.1 | Hydrogen peroxide + proton + 2,5-dihydroxybenzoate ⇌ Water + O2 + Gentisate aldehyde | cytosol | 1.2.3.1 | AOX1 | 11569919, 16143537
(S)-Methylmalonate semialdehyde:NAD+ oxidoreductase Valine, leucine and isoleucine degradation EC:1.2.1.3 | Water + Nicotinamide adenine dinucleotide + 2-methyl-3-oxopropanoate ⇌ 2 proton + Nicotinamide adenine dinucleotide - reduced + Methylmalonate | cytosol | 1.2.1.3 | ALDH3A2 or ALDH2 or ALDH1B1 or ALDH9A1 or ALDH7A1 | 10947204, 10989432, 1527093, 16683190, 8120000, 8155713, 8634152, 9787093
(S)-Methylmalonate semialdehyde:oxygen oxidoreductase Valine, leucine and isoleucine degradation EC:1.2.3.1 | Hydrogen peroxide + proton + Methylmalonate ⇌ Water + O2 + 2-methyl-3-oxopropanoate | cytosol | 1.2.3.1 | AOX1 | 11569919, 16143537
EC:2.3.1.26 | cholesterol + Palmitoyl-CoA (n-C16:0CoA) → Coenzyme A + Cholesterol-ester-palm | endoplasmic reticulum | 2.3.1.26 | SOAT1 or SOAT2 | 2760547, 7822296, 9242919
EC:3.1.1.13 | Water + Cholesterol-ester-palm → proton + cholesterol + Hexadecanoate (n-C16:0) | endoplasmic reticulum | 3.1.1.13 | LIPA or CEL | 11230747, 8112342
EC:2.3.1.26 | cholesterol + trans-Hexadec-2-enoyl-CoA → Coenzyme A + Cholesterol-ester-palmn | endoplasmic reticulum | 2.3.1.26 | SOAT1 or SOAT2 | 2760547, 7822296, 9242919 Closed in the default model.
EC:3.1.1.13 | Water + Cholesterol-ester-palmn → proton + cholesterol + Hexadecenoate (n-C16:1) | endoplasmic reticulum | 3.1.1.13 | LIPA or CEL | 11230747, 8112342 Closed in the default model.
EC:2.3.1.26 | cholesterol + Stearoyl-CoA (n-C18:0CoA) → Coenzyme A + Cholesterol-ester-stea | endoplasmic reticulum | 2.3.1.26 | SOAT1 or SOAT2 | 2760547, 7822296, 9242919 Closed in the default model.
EC:3.1.1.13 | Water + Cholesterol-ester-stea → cholesterol + stearidonic acid C18:4, n-3 | endoplasmic reticulum | 3.1.1.13 | LIPA or CEL | 11230747, 8112342 Closed in the default model.
EC:2.3.1.26 | cholesterol + Octadecenoyl-CoA (n-C18:1CoA) → Coenzyme A + Cholesterol-ester-ol | endoplasmic reticulum | 2.3.1.26 | SOAT1 or SOAT2 | 2760547, 7822296, 9242919
EC:3.1.1.13 | Water + Cholesterol-ester-ol → proton + cholesterol + octadecenoate (n-C18:1) | endoplasmic reticulum | 3.1.1.13 | LIPA or CEL | 11230747, 8112342
EC:2.3.1.26 | cholesterol + linoleic coenzyme A → Coenzyme A + Cholesterol-ester-lin | endoplasmic reticulum | 2.3.1.26 | SOAT1 or SOAT2 | 2760547, 7822296, 9242919
EC:3.1.1.13 | Water + Cholesterol-ester-lin → proton + cholesterol + linoleate | endoplasmic reticulum | 3.1.1.13 | LIPA or CEL | 11230747, 8112342
EC:2.3.1.26 | cholesterol + gamma-linolenoyl-CoA(4-) → Coenzyme A + Cholesterol-ester-ala | endoplasmic reticulum | 2.3.1.26 | SOAT1 or SOAT2 | 2760547, 7822296, 9242919 Closed in the default model.
EC:3.1.1.13 | Water + Cholesterol-ester-ala → proton + cholesterol + alpha-linolenate | endoplasmic reticulum | 3.1.1.13 | LIPA or CEL | 11230747, 8112342 Closed in the default model.
EC:2.3.1.26 | cholesterol + gamma-linolenoyl-CoA(4-) → Coenzyme A + Cholesterol-ester-gla | endoplasmic reticulum | 2.3.1.26 | SOAT1 or SOAT2 | 2760547, 7822296, 9242919 Closed in the default model.
EC:3.1.1.13 | Water + Cholesterol-ester-gla → proton + cholesterol + gamma-linolenate | endoplasmic reticulum | 3.1.1.13 | LIPA or CEL | 11230747, 8112342 Closed in the default model.
EC:2.3.1.26 | cholesterol + arachidonoyl-CoA(4-) → Coenzyme A + Cholesterol-ester-arach | endoplasmic reticulum | 2.3.1.26 | SOAT1 or SOAT2 | 2760547, 7822296, 9242919 Closed in the default model.
EC:3.1.1.13 | Water + Cholesterol-ester-arach → arachidonate + proton + cholesterol | endoplasmic reticulum | 3.1.1.13 | LIPA or CEL | 11230747, 8112342 Closed in the default model.
2-Deoxyuridine 5-diphosphate:oxidized-thioredoxin 2-oxidoreductase Pyrimidine metabolism EC:1.17.4.1 | Water + dADP + Oxidized thioredoxin → ADP + Reduced thioredoxin | mitochondrion | 1.17.4.1 | RRM2B and RRM1 and RRM2 | 5553404, 5671058
NADPH:oxidized-thioredoxin oxidoreductase Pyrimidine metabolism EC:1.8.1.9 | Nicotinamide adenine dinucleotide phosphate + Reduced thioredoxin → proton + Nicotinamide adenine dinucleotide phosphate - reduced + Oxidized thioredoxin | mitochondrion | 1.8.1.9 | TXNRD2 or TXNRD1 | 5553404, 5671058
2-Deoxyuridine 5-diphosphate:oxidized-thioredoxin 2-oxidoreductase Pyrimidine metabolism EC:1.17.4.1 | Water + dGDP + Oxidized thioredoxin → GDP + Reduced thioredoxin | mitochondrion | 1.17.4.1 | RRM2B and RRM1 and RRM2 | 5553404, 5671058

Subsystem: Unassigned